A KEGG organism pathway
Organism: Mangrovibacter phragmitis (Prokaryotes > Bacteria > Enterobacteria > Mangrovibacter) (part 3 of 3)
The steps and any description are KEGG's general ones. This genome's genes are matched to them by orthology.

[Further reactions]
sn-Glycerol 3-phosphate <=> Glycerone phosphate. sn-Glycerol 3-phosphate + FAD <=> Glycerone phosphate + FADH2 (R00848, EC 1.1.5.3). Catalysed by glycerol-3-phosphate dehydrogenase: glpD (MPHASIOC01_003866).
sn-Glycerol 3-phosphate <=> 1-Acyl-sn-glycerol 3-phosphate. sn-Glycerol 3-phosphate + Acyl-CoA <=> 1-Acyl-sn-glycerol 3-phosphate + CoA (R00851, EC 2.3.1.15). Catalysed by glycerol-3-phosphate O-acyltransferase: plsB (MPHASIOC01_005121).
sn-Glycerol 3-phosphate <=> 1-Acyl-sn-glycerol 3-phosphate. Acyl phosphate + sn-Glycerol 3-phosphate <=> 1-Acyl-sn-glycerol 3-phosphate + Orthophosphate (R12241, EC 2.3.1.275). Catalysed by acyl phosphate:glycerol-3-phosphate acyltransferase: plsY (MPHASIOC01_003526).
D-Ribulose 5-phosphate <=> D-Xylulose 5-phosphate (R01529, EC 5.1.3.1). Catalysed by ribulose-phosphate 3-epimerase: MPHASIOC01_000746, rpe (MPHASIOC01_003832).
2-Polyprenyl-6-methoxyphenol <=> 2-Polyprenyl-6-methoxy-1,4-benzoquinone. 2-Polyprenyl-6-methoxyphenol + Oxygen <=> 2-Polyprenyl-6-methoxy-1,4-benzoquinone + H2O (R08773, EC 1.14.13.-). Catalysed by 2-octaprenyl-6-methoxyphenol hydroxylase: ubiH.
2-Polyprenyl-6-methoxy-1,4-benzoquinone <=> 2-Polyprenyl-3-methyl-6-methoxy-1,4-benzoquinone. 2-Polyprenyl-6-methoxy-1,4-benzoquinone + S-Adenosyl-L-methionine <=> 2-Polyprenyl-3-methyl-6-methoxy-1,4-benzoquinone + S-Adenosyl-L-homocysteine (R08774). Catalysed by demethylmenaquinone methyltransferase / 2-methoxy-6-polyprenyl-1,4-benzoquinol methylase: ubiE.
2-Polyprenyl-3-methyl-6-methoxy-1,4-benzoquinone <=> 2-Polyprenyl-3-methyl-5-hydroxy-6-methoxy-1,4-benzoquinone. 2-Polyprenyl-3-methyl-6-methoxy-1,4-benzoquinone + Reduced acceptor + Oxygen <=> 2-Polyprenyl-3-methyl-5-hydroxy-6-methoxy-1,4-benzoquinone + Acceptor + H2O (R08775, EC 1.14.13.-). Catalysed by 3-demethoxyubiquinol 3-hydroxylase: ubiF.
D-Fructose 6-phosphate <=> D-Fructose 1,6-bisphosphate. ATP + D-Fructose 6-phosphate <=> ADP + D-Fructose 1,6-bisphosphate (R00756, EC 2.7.1.11). Catalysed by 6-phosphofructokinase 1: MPHASIOC01_004789, pfkA (MPHASIOC01_005322); 6-phosphofructokinase 2: pfkB (MPHASIOC01_001025).
D-Fructose 1,6-bisphosphate <=> Glycerone phosphate + D-Glyceraldehyde 3-phosphate (R01068, EC 4.1.2.13). Catalysed by fructose-bisphosphate aldolase, class II: MPHASIOC01_000187, MPHASIOC01_000188, fbaA (MPHASIOC01_003328), MPHASIOC01_004786; fructose-bisphosphate aldolase, class I: fbaB (MPHASIOC01_002339).
D-Glyceraldehyde 3-phosphate <=> Glycerone phosphate (R01015, EC 5.3.1.1). Catalysed by triosephosphate isomerase (TIM): tpiA (MPHASIOC01_005319).
D-Glyceraldehyde 3-phosphate <=> 3-Phospho-D-glyceroyl phosphate. D-Glyceraldehyde 3-phosphate + Orthophosphate + NAD+ <=> 3-Phospho-D-glyceroyl phosphate + NADH + H+ (R01061, EC 1.2.1.12). Catalysed by glyceraldehyde 3-phosphate dehydrogenase (phosphorylating): gapA (MPHASIOC01_000995), gap (MPHASIOC01_004279), gap (MPHASIOC01_004358).
D-Glyceraldehyde 3-phosphate + D-Fructose 6-phosphate <=> D-Erythrose 4-phosphate + D-Xylulose 5-phosphate. D-Fructose 6-phosphate + D-Glyceraldehyde 3-phosphate <=> D-Erythrose 4-phosphate + D-Xylulose 5-phosphate (R01067, EC 2.2.1.1). Catalysed by transketolase: MPHASIOC01_001619, MPHASIOC01_001620, MPHASIOC01_002621, MPHASIOC01_002622, tkt (MPHASIOC01_003331).
D-Glyceraldehyde 3-phosphate + Sedoheptulose 7-phosphate <=> D-Xylulose 5-phosphate + D-Ribose 5-phosphate. Sedoheptulose 7-phosphate + D-Glyceraldehyde 3-phosphate <=> D-Ribose 5-phosphate + D-Xylulose 5-phosphate (R01641, EC 2.2.1.1). Catalysed by transketolase: MPHASIOC01_001619, MPHASIOC01_001620, MPHASIOC01_002621, MPHASIOC01_002622, tkt.
D-Ribose 5-phosphate <=> 5-Phospho-alpha-D-ribose 1-diphosphate. ATP + D-Ribose 5-phosphate <=> AMP + 5-Phospho-alpha-D-ribose 1-diphosphate (R01049, EC 2.7.6.1). Catalysed by ribose-phosphate pyrophosphokinase: prs (MPHASIOC01_001447), prs (MPHASIOC01_003817).
D-Ribose 5-phosphate <=> D-Ribulose 5-phosphate (R01056, EC 5.3.1.6). Catalysed by ribose 5-phosphate isomerase A: rpiA (MPHASIOC01_003322).
D-Glyceraldehyde 3-phosphate + Sedoheptulose 7-phosphate <=> D-Erythrose 4-phosphate + D-Fructose 6-phosphate. Sedoheptulose 7-phosphate + D-Glyceraldehyde 3-phosphate <=> D-Erythrose 4-phosphate + D-Fructose 6-phosphate (R08575, EC 2.2.1.2). Catalysed by transaldolase: tal (MPHASIOC01_002757), tal (MPHASIOC01_004576).
D-Fructose 6-phosphate <=> D-Fructose 1,6-bisphosphate. D-Fructose 1,6-bisphosphate + H2O <=> D-Fructose 6-phosphate + Orthophosphate (R00762, EC 3.1.3.11). Catalysed by fructose-1,6-bisphosphatase II: glpX (MPHASIOC01_005315); fructose-1,6-bisphosphatase I: fbp (MPHASIOC01_004895).
2-Oxoadipate <=> Glutaryl-CoA. 2-Oxoadipate + CoA + NAD+ <=> Glutaryl-CoA + CO2 + NADH + H+ (R01933, EC 1.2.1.-). Catalysed by dihydrolipoyl dehydrogenase: lpdA; 2-oxoglutarate dehydrogenase E2 component (dihydrolipoamide succinyltransferase): odhB.
Indole <=> L-Tryptophan. L-Serine + Indole <=> L-Tryptophan + H2O (R00674, EC 4.2.1.20). Catalysed by tryptophan synthase alpha chain: trpA; tryptophan synthase beta chain: trpB.
S-Adenosyl-L-methionine <=> S-Adenosylmethioninamine. S-Adenosyl-L-methionine + H+ <=> S-Adenosylmethioninamine + CO2 (R00178, EC 4.1.1.50). Catalysed by S-adenosylmethionine decarboxylase: speD (MPHASIOC01_004486).
Urea <=> Urea-1-carboxylate. ATP + Urea + HCO3- <=> ADP + Orthophosphate + Urea-1-carboxylate (R00774, EC 6.3.4.6). Catalysed by urea/guanidine carboxylase: uca (MPHASIOC01_001182), uca (MPHASIOC01_004267).
Urea-1-carboxylate <=> CO2. Urea-1-carboxylate + H2O <=> 2 CO2 + 2 Ammonia (R00005, EC 3.5.1.54). Catalysed by allophanate hydrolase: atzF (MPHASIOC01_001181).
L-Arginine <=> L-Citrulline. L-Arginine + H2O <=> L-Citrulline + Ammonia (R00552, EC 3.5.3.6). Catalysed by arginine deiminase: arcA (MPHASIOC01_004861).
L-Arginine <=> Agmatine. L-Arginine <=> Agmatine + CO2 (R00566, EC 4.1.1.19). Catalysed by arginine decarboxylase: speA (MPHASIOC01_003332).
Agmatine <=> N-Carbamoylputrescine. Agmatine + H2O <=> N-Carbamoylputrescine + Ammonia (R01416, EC 3.5.3.12). Catalysed by agmatine deiminase: aguA (MPHASIOC01_002569).
Propanoyl-CoA <=> (S)-Methylmalonyl-CoA. ATP + Propanoyl-CoA + HCO3- <=> ADP + Orthophosphate + (S)-Methylmalonyl-CoA (R01859, EC 6.4.1.3). Catalysed by acetyl-CoA/propionyl-CoA/long-chain acyl-CoA carboxylase, biotin carboxylase, biotin carboxyl carrier protein: MPHASIOC01_002112.
Prephenate <=> 3-(4-Hydroxyphenyl)pyruvate. Prephenate + NAD+ <=> 3-(4-Hydroxyphenyl)pyruvate + CO2 + NADH + H+ (R01728, EC 1.3.1.12). Catalysed by chorismate mutase / prephenate dehydrogenase: tyrA.
Isocitrate <=> Oxalosuccinate. Isocitrate + NADP+ <=> Oxalosuccinate + NADPH + H+ (R01899, EC 1.1.1.42). Catalysed by isocitrate dehydrogenase: icd (MPHASIOC01_000901).
Oxalosuccinate <=> 2-Oxoglutarate. Oxalosuccinate <=> 2-Oxoglutarate + CO2 (R00268, EC 1.1.1.42). Catalysed by isocitrate dehydrogenase: icd.
(S)-Malate <=> Oxaloacetate. (S)-Malate + Quinone <=> Oxaloacetate + Hydroquinone (R00361, EC 1.1.5.4). Catalysed by malate dehydrogenase (quinone): mqo (MPHASIOC01_001555).
(S)-Malate <=> Fumarate. (S)-Malate <=> Fumarate + H2O (R01082, EC 4.2.1.2). Catalysed by fumarate hydratase D: fumD (MPHASIOC01_003363); fumarate hydratase, class I: fumA (MPHASIOC01_001121), fumA (MPHASIOC01_004291); fumarate hydratase, class II: fumC (MPHASIOC01_001122).
D-Glucose 1-phosphate <=> alpha-D-Glucose 6-phosphate (R00959, EC 5.4.2.2). Catalysed by phosphoglucomutase: pgm (MPHASIOC01_003900).
alpha-D-Glucose 6-phosphate <=> beta-D-Glucose 6-phosphate (R02739, EC 5.1.3.15, 5.3.1.9). Catalysed by glucose-6-phosphate 1-epimerase: MPHASIOC01_000994; glucose-6-phosphate isomerase: pgi (MPHASIOC01_005137).
beta-D-Glucose 6-phosphate <=> D-Glucono-1,5-lactone 6-phosphate. beta-D-Glucose 6-phosphate + NADP+ <=> D-Glucono-1,5-lactone 6-phosphate + NADPH + H+ (R02736, EC 1.1.1.363, 1.1.1.49). Catalysed by glucose-6-phosphate 1-dehydrogenase: zwf (MPHASIOC01_001537).
D-Glucono-1,5-lactone 6-phosphate <=> 6-Phospho-D-gluconate. D-Glucono-1,5-lactone 6-phosphate + H2O <=> 6-Phospho-D-gluconate (R02035, EC 3.1.1.31). Catalysed by 6-phosphogluconolactonase: pgl (MPHASIOC01_000479).
6-Phospho-D-gluconate <=> D-Ribulose 5-phosphate. 6-Phospho-D-gluconate + NADP+ <=> D-Ribulose 5-phosphate + CO2 + NADPH + H+ (R01528, EC 1.1.1.44). Catalysed by 6-phosphogluconate dehydrogenase: gndA (MPHASIOC01_002268).
6-Phospho-D-gluconate <=> D-Ribulose 5-phosphate. 6-Phospho-D-gluconate + NAD+ <=> D-Ribulose 5-phosphate + CO2 + NADH + H+ (R10221, EC 1.1.1.343). Catalysed by 6-phosphogluconate dehydrogenase: gndA.
beta-D-Glucose 6-phosphate <=> D-Glucono-1,5-lactone 6-phosphate. beta-D-Glucose 6-phosphate + NAD+ <=> D-Glucono-1,5-lactone 6-phosphate + NADH + H+ (R10907, EC 1.1.1.363). Catalysed by glucose-6-phosphate 1-dehydrogenase: zwf.
alpha-D-Glucose 6-phosphate <=> beta-D-Fructose 6-phosphate (R02740, EC 5.3.1.9). Catalysed by glucose-6-phosphate isomerase: pgi.
alpha-D-Glucose 6-phosphate <=> D-Fructose 6-phosphate (R13199, EC 5.3.1.9). Catalysed by glucose-6-phosphate isomerase: pgi.
D-Glucose 1-phosphate <=> D-Glucose 6-phosphate (R08639, EC 5.4.2.2). Catalysed by phosphoglucomutase: pgm.
D-Glucose 6-phosphate <=> D-Glucose. ATP + D-Glucose <=> ADP + D-Glucose 6-phosphate (R00299, EC 2.7.1.2). Catalysed by glucokinase: glk (MPHASIOC01_002681).
D-Glucono-1,5-lactone <=> D-Gluconic acid. D-Glucono-1,5-lactone + H2O <=> D-Gluconic acid (R01519, EC 3.1.1.17). Catalysed by gluconolactonase: MPHASIOC01_000132.
D-Gluconic acid <=> 6-Phospho-D-gluconate. ATP + D-Gluconic acid <=> ADP + 6-Phospho-D-gluconate (R01737, EC 2.7.1.12). Catalysed by gluconokinase: gntK (MPHASIOC01_000382), MPHASIOC01_004713.
D-Glucose <=> D-Glucono-1,5-lactone. D-Glucose + Ubiquinone <=> D-Glucono-1,5-lactone + Ubiquinol (R06620, EC 1.1.5.2). Catalysed by quinoprotein glucose dehydrogenase: MPHASIOC01_004482.
D-Glucose 6-phosphate <=> D-Fructose 6-phosphate (R00771, EC 5.3.1.9). Catalysed by glucose-6-phosphate isomerase: pgi.
1D-myo-Inositol 3-phosphate <=> myo-Inositol. 1D-myo-Inositol 3-phosphate + H2O <=> myo-Inositol + Orthophosphate (R01187, EC 3.1.3.25). Catalysed by myo-inositol-1(or 4)-monophosphatase: suhB (MPHASIOC01_002830), MPHASIOC01_003458.
Starch <=> D-Glucose 1-phosphate. Starch + Orthophosphate <=> Amylose + D-Glucose 1-phosphate (R02111, EC 2.4.1.1). Catalysed by glycogen phosphorylase: malP (MPHASIOC01_003861), glgP (MPHASIOC01_003869); 4-alpha-glucanotransferase: malQ (MPHASIOC01_003860).
Starch <=> Maltose + Dextrin. Starch <=> Dextrin + Maltose (R02112, EC 3.2.1.1). Catalysed by alpha-amylase: MPHASIOC01_000238.
Maltodextrin <=> Maltose. Maltodextrin + H2O <=> Maltose (R11262, EC 3.2.1.1). Catalysed by alpha-amylase: MPHASIOC01_000238.
alpha,alpha-Trehalose <=> D-Glucose. alpha,alpha-Trehalose + H2O <=> 2 D-Glucose (R00010, EC 3.2.1.28). Catalysed by alpha,alpha-trehalase: treA (MPHASIOC01_001463).
L-Homoserine <=> O-Succinyl-L-homoserine. Succinyl-CoA + L-Homoserine <=> CoA + O-Succinyl-L-homoserine (R01777, EC 2.3.1.46). Catalysed by homoserine O-succinyltransferase/O-acetyltransferase: metA (MPHASIOC01_005155).
O-Succinyl-L-homoserine <=> Succinate + L-Cystathionine. O-Succinyl-L-homoserine + L-Cysteine <=> L-Cystathionine + Succinate (R03260, EC 2.5.1.48). Catalysed by cystathionine gamma-synthase: metB (MPHASIOC01_005301).
Succinate <=> Fumarate. Succinate + NAD+ <=> Fumarate + NADH + H+ (R00402, EC 1.3.1.6). Catalysed by fumarate reductase (NADH): MPHASIOC01_004289.
Succinate <=> Succinyl-CoA. ATP + Succinate + CoA <=> ADP + Orthophosphate + Succinyl-CoA (R00405, EC 6.2.1.5). Catalysed by succinyl-CoA synthetase alpha subunit: sucD (MPHASIOC01_000405); succinyl-CoA synthetase beta subunit: sucC (MPHASIOC01_000404).
Succinate <=> Fumarate. Quinone + Succinate <=> Hydroquinone + Fumarate (R02164, EC 1.3.5.1). Catalysed by succinate dehydrogenase flavoprotein subunit: sdhA (MPHASIOC01_000400); succinate dehydrogenase iron-sulfur subunit: MPHASIOC01_000401; succinate dehydrogenase cytochrome b subunit: sdhC (MPHASIOC01_000398); succinate dehydrogenase membrane anchor subunit: sdhD (MPHASIOC01_000399); succinate dehydrogenase flavoprotein subunit: frdA (MPHASIOC01_004953); succinate dehydrogenase iron-sulfur subunit: MPHASIOC01_004954; succinate dehydrogenase subunit C: frdC (MPHASIOC01_004955); succinate dehydrogenase subunit D: frdD (MPHASIOC01_004956).
L-Threonine <=> Glycine. L-Threonine <=> Glycine + Acetaldehyde (R00751, EC 4.1.2.48). Catalysed by threonine aldolase: ltaE (MPHASIOC01_000565).
L-Threonine <=> 2-Oxobutanoate. L-Threonine <=> 2-Oxobutanoate + Ammonia (R00996, EC 4.3.1.19). Catalysed by threonine dehydratase: ilvA.
Fe-coproporphyrin III <=> Coproporphyrin III. Fe-coproporphyrin III + 2 H+ <=> Coproporphyrin III + Fe2+ (R11329, EC 4.99.1.9). Catalysed by protoporphyrin/coproporphyrin ferrochelatase: hemH.
Aminofructose 6-phosphate <=> Iminoerythrose 4-phosphate. Aminofructose 6-phosphate + D-Ribose 5-phosphate <=> Iminoerythrose 4-phosphate + Sedoheptulose 7-phosphate (R06590, EC 2.2.1.1). Catalysed by transketolase: MPHASIOC01_001619, MPHASIOC01_001620, MPHASIOC01_002621, MPHASIOC01_002622, tkt.
AMP <=> ADP. ATP + AMP <=> 2 ADP (R00127, EC 2.7.4.3). Catalysed by adenylate kinase: adk (MPHASIOC01_004116).
IMP <=> 1-(5'-Phosphoribosyl)-5-formamido-4-imidazolecarboxamide. IMP + H2O <=> 1-(5'-Phosphoribosyl)-5-formamido-4-imidazolecarboxamide (R01127, EC 3.5.4.10). Catalysed by phosphoribosylaminoimidazolecarboxamide formyltransferase / IMP cyclohydrolase: purH (MPHASIOC01_005163).
IMP <=> Xanthosine 5'-phosphate. IMP + NAD+ + H2O <=> Xanthosine 5'-phosphate + NADH + H+ (R01130, EC 1.1.1.205). Catalysed by IMP dehydrogenase: guaB (MPHASIOC01_002805).
Xanthosine 5'-phosphate <=> Xanthine. Xanthosine 5'-phosphate + Diphosphate <=> Xanthine + 5-Phospho-alpha-D-ribose 1-diphosphate (R02142, EC 2.4.2.22, 2.4.2.8). Catalysed by hypoxanthine phosphoribosyltransferase: hpt (MPHASIOC01_004481); xanthine phosphoribosyltransferase: gpt (MPHASIOC01_004376).
Xanthosine 5'-phosphate <=> Xanthosine. Xanthosine 5'-phosphate + H2O <=> Xanthosine + Orthophosphate (R02719, EC 3.1.3.5). Catalysed by 5'-nucleotidase: MPHASIOC01_003914; 5'/3'-nucleotidase: surE (MPHASIOC01_003176).
Xanthosine <=> Xanthine. Xanthosine + Orthophosphate <=> Xanthine + alpha-D-Ribose 1-phosphate (R02297, EC 2.4.2.1). Catalysed by purine-nucleoside phosphorylase: deoD (MPHASIOC01_004597); purine/pyrimidine-nucleoside phosphorylase: ppnP (MPHASIOC01_004198).
L-Asparagine <=> L-Aspartate. L-Asparagine + H2O <=> L-Aspartate + Ammonia (R00485, EC 3.5.1.1). Catalysed by L-asparaginase: ansA (MPHASIOC01_000999), ansB (MPHASIOC01_004769); L-asparaginase / beta-aspartyl-peptidase: MPHASIOC01_000526.
Sulfate <=> Adenylyl sulfate. ATP + Sulfate <=> Diphosphate + Adenylyl sulfate (R00529, EC 2.7.7.4). Catalysed by sulfate adenylyltransferase subunit 1: cysN (MPHASIOC01_003183); sulfate adenylyltransferase subunit 2: cysD (MPHASIOC01_003184).
L-Asparagine <=> L-Aspartate. ATP + L-Aspartate + L-Glutamine + H2O <=> AMP + Diphosphate + L-Asparagine + L-Glutamate (R00578, EC 6.3.5.4). Catalysed by asparagine synthase (glutamine-hydrolysing): asnB (MPHASIOC01_003915).
N-Acetylornithine <=> L-Ornithine. N-Acetylornithine + H2O <=> Acetate + L-Ornithine (R00669, EC 3.5.1.16). Catalysed by acetylornithine deacetylase: argE (MPHASIOC01_005296).
(S)-Lactate <=> Pyruvate. (S)-Lactate + NAD+ <=> Pyruvate + NADH + H+ (R00703, EC 1.1.1.27). Catalysed by L-lactate dehydrogenase: MPHASIOC01_001196.
Ethanol <=> Acetaldehyde. Ethanol + NADP+ <=> Acetaldehyde + NADPH + H+ (R00746, EC 1.1.1.2). Catalysed by alcohol/geraniol dehydrogenase (NADP+): MPHASIOC01_004844; alcohol dehydrogenase (NADP+): MPHASIOC01_002096.
Ethanol <=> Acetaldehyde. Ethanol + NAD+ <=> Acetaldehyde + NADH + H+ (R00754, EC 1.1.1.1). Catalysed by S-(hydroxymethyl)glutathione dehydrogenase / alcohol dehydrogenase: MPHASIOC01_000309; acetaldehyde dehydrogenase / alcohol dehydrogenase: adhE (MPHASIOC01_001415); alcohol dehydrogenase, propanol-preferring: adhP (MPHASIOC01_002571); alcohol dehydrogenase: fucO (MPHASIOC01_000205), MPHASIOC01_001596.
5-Phosphoribosylamine <=> 5-Phospho-alpha-D-ribose 1-diphosphate. 5-Phosphoribosylamine + Diphosphate + L-Glutamate <=> L-Glutamine + 5-Phospho-alpha-D-ribose 1-diphosphate + H2O (R01072, EC 2.4.2.14). Catalysed by amidophosphoribosyltransferase: purF (MPHASIOC01_002637), MPHASIOC01_002977.
L-Leucine <=> 4-Methyl-2-oxopentanoate. L-Leucine + 2-Oxoglutarate <=> 4-Methyl-2-oxopentanoate + L-Glutamate (R01090, EC 2.6.1.42). Catalysed by branched-chain amino acid aminotransferase: ilvE.
Butanoyl-CoA <=> Crotonoyl-CoA. Butanoyl-CoA + NAD+ <=> Crotonoyl-CoA + NADH + H+ (R01171, EC 1.3.1.44). Catalysed by enoyl-[acyl-carrier protein] reductase / trans-2-enoyl-CoA reductase (NAD+): MPHASIOC01_002094.
Phenyllactate <=> Phenylpyruvate. Phenyllactate + NAD+ <=> Phenylpyruvate + NADH + H+ (R01370, EC 1.1.1.237). Catalysed by hydroxycarboxylate dehydrogenase B: MPHASIOC01_003540.
Phenyllactate <=> Phenylpyruvate. Phenyllactate + NADP+ <=> Phenylpyruvate + NADPH + H+ (R01371, EC 1.1.1.237). Catalysed by hydroxycarboxylate dehydrogenase B: MPHASIOC01_003540.
alpha-D-Glucose <=> beta-D-Glucose (R01602, EC 5.1.3.3). Catalysed by aldose 1-epimerase: galM (MPHASIOC01_000426), MPHASIOC01_002163.
beta-D-Glucose <=> beta-D-Glucose 6-phosphate. ATP + beta-D-Glucose <=> ADP + beta-D-Glucose 6-phosphate (R01600, EC 2.7.1.2). Catalysed by glucokinase: glk.
Apo-[acyl-carrier protein] <=> Acyl-carrier protein. CoA + Apo-[acyl-carrier protein] <=> Adenosine 3',5'-bisphosphate + Acyl-carrier protein (R01625, EC 2.7.8.7). Catalysed by holo-[acyl-carrier protein] synthase: acpS (MPHASIOC01_002847); enterobactin synthetase component D / holo-[acyl-carrier protein] synthase: MPHASIOC01_002082.
alpha-D-Glucose <=> alpha-D-Glucose 6-phosphate. ATP + alpha-D-Glucose <=> ADP + alpha-D-Glucose 6-phosphate (R01786, EC 2.7.1.2). Catalysed by glucokinase: glk.
(S)-3-Hydroxybutanoyl-CoA <=> Acetoacetyl-CoA. (S)-3-Hydroxybutanoyl-CoA + NAD+ <=> Acetoacetyl-CoA + NADH + H+ (R01975, EC 1.1.1.35). Catalysed by 3-hydroxyacyl-CoA dehydrogenase / enoyl-CoA hydratase / 3-hydroxybutyryl-CoA epimerase: fadJ (MPHASIOC01_002660); 3-hydroxyacyl-CoA dehydrogenase / enoyl-CoA hydratase / 3-hydroxybutyryl-CoA epimerase / enoyl-CoA isomerase: fadB (MPHASIOC01_005203).
N-Acetylornithine <=> N-Acetyl-L-glutamate 5-semialdehyde. N-Acetylornithine + 2-Oxoglutarate <=> N-Acetyl-L-glutamate 5-semialdehyde + L-Glutamate (R02283, EC 2.6.1.11). Catalysed by acetylornithine/N-succinyldiaminopimelate aminotransferase: MPHASIOC01_003825.
Prunasin <=> Mandelonitrile. Prunasin + H2O <=> Mandelonitrile + D-Glucose (R02558, EC 3.2.1.21). Catalysed by beta-glucosidase: MPHASIOC01_001062, bglX.
(R,R)-Butane-2,3-diol <=> (R)-Acetoin. (R,R)-Butane-2,3-diol + NAD+ <=> (R)-Acetoin + NADH + H+ (R02946, EC 1.1.1.4). Catalysed by meso-butanediol dehydrogenase / (S,S)-butanediol dehydrogenase / diacetyl reductase: MPHASIOC01_001672, MPHASIOC01_003147.
Prunasin <=> Amygdalin. Prunasin + D-Glucose <=> Amygdalin + H2O (R02985, EC 3.2.1.21). Catalysed by beta-glucosidase: MPHASIOC01_001062, bglX.
(S)-3-Hydroxybutanoyl-CoA <=> Crotonoyl-CoA. (S)-3-Hydroxybutanoyl-CoA <=> Crotonoyl-CoA + H2O (R03026, EC 4.2.1.17). Catalysed by 3-hydroxyacyl-CoA dehydrogenase / enoyl-CoA hydratase / 3-hydroxybutyryl-CoA epimerase: fadJ; 3-hydroxyacyl-CoA dehydrogenase / enoyl-CoA hydratase / 3-hydroxybutyryl-CoA epimerase / enoyl-CoA isomerase: fadB.
(R)-3-(4-Hydroxyphenyl)lactate <=> 3-(4-Hydroxyphenyl)pyruvate. (R)-3-(4-Hydroxyphenyl)lactate + NAD+ <=> 3-(4-Hydroxyphenyl)pyruvate + NADH + H+ (R03337, EC 1.1.1.237). Catalysed by hydroxycarboxylate dehydrogenase B: MPHASIOC01_003540.
(R)-3-(4-Hydroxyphenyl)lactate <=> 3-(4-Hydroxyphenyl)pyruvate. (R)-3-(4-Hydroxyphenyl)lactate + NADP+ <=> 3-(4-Hydroxyphenyl)pyruvate + NADPH + H+ (R03339, EC 1.1.1.237). Catalysed by hydroxycarboxylate dehydrogenase B: MPHASIOC01_003540.
(S,S)-Butane-2,3-diol <=> (S)-Acetoin. (S,S)-Butane-2,3-diol + NAD+ <=> (S)-Acetoin + NADH + H+ (R03707, EC 1.1.1.76). Catalysed by meso-butanediol dehydrogenase / (S,S)-butanediol dehydrogenase / diacetyl reductase: MPHASIOC01_001672, MPHASIOC01_003147.
5-Phosphoribosylamine <=> 5'-Phosphoribosylglycinamide. ATP + 5-Phosphoribosylamine + Glycine <=> ADP + Orthophosphate + 5'-Phosphoribosylglycinamide (R04144, EC 6.3.4.13). Catalysed by phosphoribosylamine---glycine ligase: purD (MPHASIOC01_005164).
5'-Phosphoribosylglycinamide <=> 5'-Phosphoribosyl-N-formylglycinamide. 10-Formyltetrahydrofolate + 5'-Phosphoribosylglycinamide <=> Tetrahydrofolate + 5'-Phosphoribosyl-N-formylglycinamide (R04325, EC 2.1.2.2). Catalysed by phosphoribosylglycinamide formyltransferase 1: purN (MPHASIOC01_002784).
5'-Phosphoribosyl-N-formylglycinamide <=> 2-(Formamido)-N1-(5'-phosphoribosyl)acetamidine. ATP + 5'-Phosphoribosyl-N-formylglycinamide + L-Glutamine + H2O <=> ADP + Orthophosphate + 2-(Formamido)-N1-(5'-phosphoribosyl)acetamidine + L-Glutamate (R04463, EC 6.3.5.3). Catalysed by phosphoribosylformylglycinamidine synthase: purL (MPHASIOC01_002840).
2-(Formamido)-N1-(5'-phosphoribosyl)acetamidine <=> Aminoimidazole ribotide. ATP + 2-(Formamido)-N1-(5'-phosphoribosyl)acetamidine <=> ADP + Orthophosphate + Aminoimidazole ribotide (R04208, EC 6.3.3.1). Catalysed by phosphoribosylformylglycinamidine cyclo-ligase: purM (MPHASIOC01_002783).
Aminoimidazole ribotide <=> 5-Carboxyamino-1-(5-phospho-D-ribosyl)imidazole. ATP + Aminoimidazole ribotide + HCO3- <=> ADP + Orthophosphate + 5-Carboxyamino-1-(5-phospho-D-ribosyl)imidazole (R07404, EC 6.3.4.18). Catalysed by 5-(carboxyamino)imidazole ribonucleotide synthase: purK (MPHASIOC01_004099).
5-Carboxyamino-1-(5-phospho-D-ribosyl)imidazole <=> 1-(5-Phospho-D-ribosyl)-5-amino-4-imidazolecarboxylate (R07405, EC 5.4.99.18). Catalysed by 5-(carboxyamino)imidazole ribonucleotide mutase: purE (MPHASIOC01_004098).
1-(5-Phospho-D-ribosyl)-5-amino-4-imidazolecarboxylate <=> 1-(5'-Phosphoribosyl)-5-amino-4-(N-succinocarboxamide)-imidazole. ATP + 1-(5-Phospho-D-ribosyl)-5-amino-4-imidazolecarboxylate + L-Aspartate <=> ADP + Orthophosphate + 1-(5'-Phosphoribosyl)-5-amino-4-(N-succinocarboxamide)-imidazole (R04591, EC 6.3.2.6). Catalysed by phosphoribosylaminoimidazole-succinocarboxamide synthase: MPHASIOC01_002772.
1-(5'-Phosphoribosyl)-5-amino-4-(N-succinocarboxamide)-imidazole <=> 1-(5'-Phosphoribosyl)-5-amino-4-imidazolecarboxamide. 1-(5'-Phosphoribosyl)-5-amino-4-(N-succinocarboxamide)-imidazole <=> Fumarate + 1-(5'-Phosphoribosyl)-5-amino-4-imidazolecarboxamide (R04559, EC 4.3.2.2). Catalysed by adenylosuccinate lyase: purB (MPHASIOC01_000896).
1-(5'-Phosphoribosyl)-5-amino-4-imidazolecarboxamide <=> 1-(5'-Phosphoribosyl)-5-formamido-4-imidazolecarboxamide. 10-Formyltetrahydrofolate + 1-(5'-Phosphoribosyl)-5-amino-4-imidazolecarboxamide <=> Tetrahydrofolate + 1-(5'-Phosphoribosyl)-5-formamido-4-imidazolecarboxamide (R04560, EC 2.1.2.3). Catalysed by phosphoribosylaminoimidazolecarboxamide formyltransferase / IMP cyclohydrolase: purH.
5'-Phosphoribosylglycinamide <=> 5'-Phosphoribosyl-N-formylglycinamide. Formate + ATP + 5'-Phosphoribosylglycinamide <=> ADP + Orthophosphate + 5'-Phosphoribosyl-N-formylglycinamide (R06974, EC 6.3.1.21). Catalysed by phosphoribosylglycinamide formyltransferase 2: purT (MPHASIOC01_001534).
(2S,3S)-3-Hydroxy-2-methylbutanoyl-CoA <=> 2-Methylacetoacetyl-CoA. (2S,3S)-3-Hydroxy-2-methylbutanoyl-CoA + NAD+ <=> 2-Methylacetoacetyl-CoA + NADH + H+ (R04203, EC 1.1.1.35). Catalysed by 3-hydroxyacyl-CoA dehydrogenase / enoyl-CoA hydratase / 3-hydroxybutyryl-CoA epimerase: fadJ; 3-hydroxyacyl-CoA dehydrogenase / enoyl-CoA hydratase / 3-hydroxybutyryl-CoA epimerase / enoyl-CoA isomerase: fadB.
(2S,3S)-3-Hydroxy-2-methylbutanoyl-CoA <=> 2-Methylbut-2-enoyl-CoA. (2S,3S)-3-Hydroxy-2-methylbutanoyl-CoA <=> 2-Methylbut-2-enoyl-CoA + H2O (R04204, EC 4.2.1.17). Catalysed by 3-hydroxyacyl-CoA dehydrogenase / enoyl-CoA hydratase / 3-hydroxybutyryl-CoA epimerase: fadJ; 3-hydroxyacyl-CoA dehydrogenase / enoyl-CoA hydratase / 3-hydroxybutyryl-CoA epimerase / enoyl-CoA isomerase: fadB.
2-Octaprenyl-6-methoxy-1,4-benzoquinone <=> 2-Octaprenyl-3-methyl-6-methoxy-1,4-benzoquinone. 2-Octaprenyl-6-methoxy-1,4-benzoquinone + S-Adenosyl-L-methionine <=> 2-Octaprenyl-3-methyl-6-methoxy-1,4-benzoquinone + S-Adenosyl-L-homocysteine (R04990). Catalysed by demethylmenaquinone methyltransferase / 2-methoxy-6-polyprenyl-1,4-benzoquinol methylase: ubiE.
2-Octaprenyl-3-methyl-5-hydroxy-6-methoxy-1,4-benzoquinone <=> Ubiquinone-8. 2-Octaprenyl-3-methyl-5-hydroxy-6-methoxy-1,4-benzoquinone + S-Adenosyl-L-methionine <=> Ubiquinone-8 + S-Adenosyl-L-homocysteine (R05614, EC 2.1.1.64). Catalysed by 2-polyprenyl-6-hydroxyphenyl methylase / 3-demethylubiquinone-9 3-methyltransferase: ubiG.
meso-2,3-Butanediol <=> (R)-Acetoin. meso-2,3-Butanediol + NAD+ <=> (R)-Acetoin + NADH + H+ (R10505, EC 1.1.1.-). Catalysed by meso-butanediol dehydrogenase / (S,S)-butanediol dehydrogenase / diacetyl reductase: MPHASIOC01_001672, MPHASIOC01_003147.
Very-long-chain acyl-CoA <=> Very-long-chain alpha-carboxyacyl-CoA. ATP + Very-long-chain acyl-CoA + HCO3- <=> ADP + Orthophosphate + Very-long-chain alpha-carboxyacyl-CoA (R13256, EC 6.4.1.-). Catalysed by acetyl-CoA/propionyl-CoA/long-chain acyl-CoA carboxylase, biotin carboxylase, biotin carboxyl carrier protein: MPHASIOC01_002112.
Links Sinigrin and Sinigrin-6-phosphate. Sinigrin + Protein N(pi)-phospho-L-histidine <=> Sinigrin-6-phosphate + Protein histidine (R13791, EC 2.7.1.-). Catalysed by beta-glucoside PTS system EIICBA component: MPHASIOC01_003908.
UDP-glucose <=> D-Glucose 1-phosphate. UTP + D-Glucose 1-phosphate <=> Diphosphate + UDP-glucose (R00289, EC 2.7.7.9). Catalysed by UTP--glucose-1-phosphate uridylyltransferase: galU (MPHASIOC01_000136), galU (MPHASIOC01_001421), galF (MPHASIOC01_002291).
D-Fructose <=> D-Fructose 6-phosphate. ATP + D-Fructose <=> ADP + D-Fructose 6-phosphate (R00760, EC 2.7.1.4). Catalysed by fructokinase: MPHASIOC01_000189, MPHASIOC01_000303, mak (MPHASIOC01_004196).
Sucrose <=> D-Fructose. Sucrose + H2O <=> D-Fructose + D-Glucose (R00801, EC 3.2.1.20, 3.2.1.26). Catalysed by alpha-glucosidase: MPHASIOC01_000521, malZ (MPHASIOC01_004189); beta-fructofuranosidase: MPHASIOC01_000306.
UDP-glucose <=> alpha,alpha'-Trehalose 6-phosphate. UDP-glucose + alpha-D-Glucose 6-phosphate <=> UDP + alpha,alpha'-Trehalose 6-phosphate (R02737, EC 2.4.1.15). Catalysed by trehalose 6-phosphate synthase: otsA (MPHASIOC01_001577).
alpha,alpha'-Trehalose 6-phosphate <=> alpha,alpha-Trehalose. alpha,alpha'-Trehalose 6-phosphate + H2O <=> alpha,alpha-Trehalose + Orthophosphate (R02778, EC 3.1.3.12). Catalysed by trehalose 6-phosphate phosphatase: otsB (MPHASIOC01_001578).
Enzyme N6-(dihydrolipoyl)lysine + NAD+ <=> Enzyme N6-(lipoyl)lysine + NADH + H+ (R07618, EC 1.8.1.4). Catalysed by dihydrolipoyl dehydrogenase: lpdA.
Sinigrin-6-phosphate + H2O <=> Allyl isothiocyanate + Sulfate + D-Glucose 6-phosphate (R13792, EC 3.2.1.86). Catalysed by 6-phospho-beta-glucosidase: MPHASIOC01_003247, MPHASIOC01_003309, MPHASIOC01_005077.

[Other genes on the map]
glpE (MPHASIOC01_003865): (GenBank) thiosulfate sulfurtransferase GlpE [K02439; EC 2.8.1.1]
plsX (MPHASIOC01_000838): (GenBank) phosphate acyltransferase PlsX [K03621; EC 2.3.1.274]
aguB (MPHASIOC01_002570): (GenBank) N-carbamoylputrescine amidase [K12251; EC 3.5.1.53]
MPHASIOC01_003658: SCP2 domain-containing protein [K24843]

Name of this pathway: Biosynthesis of secondary metabolites - Mangrovibacter phragmitis
KEGG pathway mphg01110

[Modules complete in this genome]
Valine/isoleucine biosynthesis, pyruvate => valine / 2-oxobutanoate => isoleucine (M00019)
Cysteine biosynthesis, serine => cysteine (M00021)
Shikimate pathway, phosphoenolpyruvate + erythrose-4P => chorismate (M00022)
Phenylalanine biosynthesis, chorismate => phenylpyruvate => phenylalanine (M00024)
Riboflavin biosynthesis, plants and bacteria, GTP => riboflavin/FMN/FAD (M00125)
C10-C20 isoprenoid biosynthesis, bacteria (M00364)
Histidine biosynthesis, PRPP => histidine (M00026)
Glyoxylate cycle (M00012)
Menaquinone biosynthesis, chorismate (+ polyprenyl-PP) => menaquinol (M00116)
Ubiquinone biosynthesis, prokaryotes, chorismate (+ polyprenyl-PP) => ubiquinol (M00117)
Pantothenate biosynthesis, valine/L-aspartate => pantothenate (M00119)
Threonine biosynthesis, aspartate => homoserine => threonine (M00018)
Heme biosynthesis, plants and bacteria, glutamate => heme (M00121)
C5 isoprenoid biosynthesis, non-mevalonate pathway (M00096)
Leucine biosynthesis, 2-oxoisovalerate => 2-oxoisocaproate (M00432)
Siroheme biosynthesis, glutamyl-tRNA => siroheme (M00846)
dTDP-L-Rha biosynthesis, Glc-1P => dTDP-L-Rha (M00793)
Ubiquinone biosynthesis, O2-independent, prokaryotes, chorismate (+ polyprenyl-PP) => ubiquinol (M00989)
